AGORA2 Klebsiella pneumoniae UHKPC81: Cell wall biosynthesis
Organism: Klebsiella pneumoniae UHKPC81
51 reactions and 41 genes.
Reactions are grouped by the subsystem they have in other AGORA2 strains.

reaction | equation | compartment | EC | gene rule | PMID
R07384 | CMP + 2 H+ + Plasmenylethanolamine <-> 1-Alkenyl-2-acylglycerol + CDP-ethanolamine(1-) | cytoplasm | - | HK36_RS02750 or WP_002888562.1 | -
Ethanolamine ammonia-lyase | Ethanolamine -> Acetaldehyde + Ammonium | cytoplasm | 4.3.1.7 | HK36_RS25095 or HK36_RS05970 or HK36_RS25100 or HK36_RS05965 or HK36_RS01665 or WP_020802843.1 | -
Ethanolamine phosphorylase | Ethanolamine + phosphate -> (2-Aminoethyl)phosphonate + Hydrogen peroxide | cytoplasm | 4.99.1.- | HK36_RS10855 or HK36_RS08175 or HK36_RS21225 | -
glucosamine-1-phosphate N-acetyltransferase | Acetyl-CoA + D-Glucosamine 1-phosphate -> N-Acetyl-D-glucosamine 1-phosphate + CoA + H+ | cytoplasm | 2.3.1.157 | 1284812.3.3685_5_4.peg | -
glutamine synthetase (uaaAgld) | ATP + Ammonium + Undecaprenyl-diphospho-N-acetylmuramoyl-(N-acetylglucosamine)-L-alanyl-D-glutamyl-L-lysyl-D-alanyl-D-alanine -> ADP + H+ + phosphate + Undecaprenyl-diphospho-N-acetylmuramoyl-(N-acetylglucosamine)-L-alanyl-D-glutaminyl-L-lysyl-D-alanyl-D-alanine | cytoplasm | 6.3.1.2 | HK36_RS03065 | -
Hexadecanoyl(palmitoyl)-glycerol-3-phosphate O-acyltransferase | Glycerol 3-phosphate + fa6coa,Iso-C16:0 CoA Isohexadecanoyl-CoA <-> 1-hexadecanoyl-sn-glycerol 3-phosphate + CoA | cytoplasm | - | HK36_RS09480 or WP_004144530.1 or (HK36_RS0127050 and HK36_RS09785) | -
phosphoglucosamine mutase | D-Glucosamine 1-phosphate <-> D-Glucosamine 6-phosphate | cytoplasm | 5.4.2.10 | 1284812.3.2057_3.peg | -
Polyglycerol-phosphate alpha-glucosyltransferase | Prenol-45n teichoic acid + 45 UDPglucose <-> 45 H+ + Prenol-45n teichoic acid-glucose substituted + 45 UDP | cytoplasm | - | HK36_RS13400 | -
Teichoic acid glucose substituted export | Peptidoglycan polymer (n-1 subunits) + Prenol-45n teichoic acid-glucose substituted <-> glycerol teichoic acid (n=45), linked, glucose substituted + Undecaprenyl phosphate | cytoplasm | - | HK36_RS14470 and unknown gene | -
UDP-N-acetylglucosamine:undecaprenylphosphate N-acetylglucosamine -1-phosphate transferase | UDP-N-acetyl-alpha-D-glucosamine(2-) + Undecaprenyl phosphate -> UMP + Undecaprenyl diphospho N-acetyl-glucosamine | cytoplasm | 2.7.8.33 | HK36_RS20055 | -
phospho-N-acetylmuramoyl-pentapeptide-transferase (gamma-glutamate) | UDP-N-acetylmuramoyl-L-alanyl-gamma-D-glutamyl-L-lysyl-D-alanyl-D-alanine + Undecaprenyl phosphate -> Undecaprenyl-diphospho-N-acetylmuramoyl-L-alanyl-gamma-D-glutamyl-L-lysyl-D-alanyl-D-alanine + UMP | cytoplasm | 2.7.8.13 | WP_002888562.1 or HK36_RS02750 | -
UDP-N-acetylglucosamine-N-acetylmuramyl-(pentapeptide)pyrophosphoryl-undecaprenol N-acetylglucosamine transferase | Undecaprenyl-diphospho-N-acetylmuramoyl-L-alanyl-gamma-D-glutamyl-L-lysyl-D-alanyl-D-alanine + UDP-N-acetyl-alpha-D-glucosamine(2-) -> H+ + Undecaprenyl-diphospho-N-acetylmuramoyl-(N-acetylglucosamine)-L-alanyl-gamma-D-glutamyl-L-lysyl-D-alanyl-D-alanine + UDP | cytoplasm | 2.4.1.227 | WP_002888566.1 or HK36_RS02765 | -
glutamine synthetase (uaaGgla) | ATP + Ammonium + Undecaprenyl-diphospho-N-acetylmuramoyl-(N-acetylglucosamine)-L-alanyl-gamma-D-glutamyl-L-lysyl-D-alanyl-D-alanine -> ADP + H+ + phosphate + Undecaprenyl-diphospho-N-acetylmuramoyl-(N-acetylglucosamine)-L-alanyl-D-isoglutaminyl-L-lysyl-D-alanyl-D-alanine | cytoplasm | 6.3.1.2 | HK36_RS03065 | -
phospho-N-acetylmuramoyl-pentapeptide-transferase (meso-2,6-diaminopimelate) | Undecaprenyl phosphate + UDP-N-acetylmuramoyl-L-alanyl-D-glutamyl-meso-2,6-diaminopimeloyl-D-alanyl-D-alanine -> Undecaprenyl-diphospho-N-acetylmuramoyl-L-alanyl-D-glutamyl-meso-2,6-diaminopimeloyl-D-alanyl-D-alanine + UMP | cytoplasm | 2.7.8.13 | HK36_RS02750 or WP_002888562.1 | -
UDP-N-acetylglucosamine-N-acetylmuramyl-(pentapeptide)pyrophosphoryl-undecaprenol N-acetylglucosamine transferase | UDP-N-acetyl-alpha-D-glucosamine(2-) + Undecaprenyl-diphospho-N-acetylmuramoyl-L-alanyl-D-glutamyl-meso-2,6-diaminopimeloyl-D-alanyl-D-alanine -> H+ + Undecaprenyl-diphospho-N-acetylmuramoyl-(N-acetylglucosamine)-L-ala-D-glu-meso-2,6-diaminopimeloyl-D-ala-D-ala + UDP | cytoplasm | 2.4.1.227 | WP_002888566.1 or HK36_RS02765 | -
glutamine synthetase (uaagmda) | ATP + Ammonium + Undecaprenyl-diphospho-N-acetylmuramoyl-(N-acetylglucosamine)-L-ala-D-glu-meso-2,6-diaminopimeloyl-D-ala-D-ala -> ADP + H+ + phosphate + Undecaprenyl-diphospho-N-acetylmuramoyl-(N-acetylglucosamine)-L-alanyl-D-glutaminyl-meso-2,6-diaminopimeloyl-D-alanyl-D-alanine | cytoplasm | 6.3.1.2 | HK36_RS03065 | -
Peptidoglycan subunit synthesis | Peptidoglycan polymer (n-1 subunits) + H+ + Undecaprenyl-diphospho-N-acetylmuramoyl-(N-acetylglucosamine)-L-ala-D-glu-meso-2,6-diaminopimeloyl-D-ala-D-ala -> Peptidoglycan polymer (n subunits) + CO2 + Undecaprenyl diphosphate | cytoplasm | - | HK36_RS08115 or HK36_RS20370 | -
undecaprenyl-diphosphatase | H2O + Undecaprenyl diphosphate -> H+ + phosphate + Undecaprenyl phosphate | cytoplasm | 3.6.1.27 | WP_004144532.1 or WP_004141974.1 or HK36_RS09795 | -
Teichoic acid D-alanine substituted export | Peptidoglycan polymer (n-1 subunits) + Prenol-45n teichoic acid-alanine substituted <-> glycerol teichoic acid (n=45), linked, D-ala substituted + Undecaprenyl phosphate | cytoplasm | - | HK36_RS14470 and unknown gene | -
Teichoic acid unsubstituted export | Peptidoglycan polymer (n-1 subunits) + Prenol-45n teichoic acid <-> glycerol teichoic acid (n=45), linked, unsubstituted + Undecaprenyl phosphate | cytoplasm | - | HK36_RS14470 and unknown gene | -
Stearoyl-glycerol-3-phosphate O-acyltransferase | Glycerol 3-phosphate + Stearoyl-CoA (n-C18:0CoA) -> 1-octadecanoyl-sn-glycerol 3-phosphate + CoA | cytoplasm | - | HK36_RS09480 or WP_004144530.1 or (HK36_RS0127050 and HK36_RS09785) | -
Tetradecanoyl-CoA(myristoyl)-glycerol-3-phosphate O-acyltransferase | Glycerol 3-phosphate + Tetradecanoyl-CoA (n-C14:0CoA) <-> 1-tetradecanoyl-sn-glycerol 3-phosphate + CoA | cytoplasm | - | WP_004144530.1 or HK36_RS09480 or (HK36_RS0127050 and HK36_RS09785) | -
dTDP-4-amino-4,6-dideoxy-D-glucose transaminase | dTDP-4-dehydro-6-deoxy-alpha-D-glucose(2-) + L-glutamate -> 2-Oxoglutarate + dTDP-4-amino-4,6-dideoxy-D-galactose | cytoplasm | 2.6.1.59 | HK36_RS20020 | -
dTDP-4-amino-4,6-dideoxy-D-glucose acetyltransferase | Acetyl-CoA + dTDP-4-amino-4,6-dideoxy-D-galactose -> CoA + dTDP-4-acetamido-4,6-dideoxy-D-galactose + H+ | cytoplasm | 2.3.1.210 | HK36_RS20025 | -
DTDP-4-Dehydrorhamnose 3, 5-Epimerase | dTDP-4-dehydro-6-deoxy-alpha-D-glucose(2-) -> dTDP-4-dehydro-6-deoxy-L-mannose(2-) | cytoplasm | 5.1.3.13 | - | -
Myristoyl-lipoteichoic acid synthesis n=24 linked glucose substituted | Myristoyllipoteichoic acid (n=24), linked, unsubstituted + 24 UDPglucose <-> 24 H+ + Myristoyllipoteichoic acid (n=24), linked, glucose substituted + 24 UDP | cytoplasm | - | HK36_RS13400 | -
Palmitoyl-lipoteichoic acid synthesis n=24 linked glucose substituted | Palmitoyllipoteichoic acid (n=24), linked, unsubstituted + 24 UDPglucose <-> 24 H+ + Palmitoyllipoteichoic acid (n=24), linked, glucose substituted + 24 UDP | cytoplasm | - | HK36_RS13400 | -
Stearoyl-lipoteichoic acsd synthesis n=24 linked glucose substituted | Stearoyllipoteichoic acid (n=24), linked, unsubstituted + 24 UDPglucose <-> 24 H+ + Stearoyllipoteichoic acid (n=24), linked, glucose substituted + 24 UDP | cytoplasm | - | HK36_RS13400 | -
Anteisopentadecanoyl-lipoteichoic acid synthesis n=24 linked glucose substituted | Anteisopentadecanoyllipoteichoic acid (n=24), linked, unsubstituted + 24 UDPglucose <-> Anteisopentadecanoyllipoteichoic acid (n=24), linked, glucose substituted + 24 H+ + 24 UDP | cytoplasm | - | HK36_RS13400 | -
Anteisoheptadecanoyl-lipoteichoic acid synthesis n=24 linked glucose substituted | Anteisoheptadecanoyllipoteichoic acid (n=24), linked, unsubstituted + 24 UDPglucose <-> Anteisoheptadecanoyllipoteichoic acid (n=24), linked, glucose substituted + 24 H+ + 24 UDP | cytoplasm | - | HK36_RS13400 | -
Isotetradecanoyl-lipoteichoic acid synthesis n=24 linked glucose substituted | Isotetradecanoyllipoteichoic acid (n=24), linked, unsubstituted + 24 UDPglucose <-> 24 H+ + Isotetradecanoyllipoteichoic acid (n=24), linked, glucose substituted + 24 UDP | cytoplasm | - | HK36_RS13400 | -
Isopentadecanoyl-lipoteichoic acid synthesis n=24 linked glucose substituted | Isopentadecanoyllipoteichoic acid (n=24), linked, unsubstituted + 24 UDPglucose <-> 24 H+ + Isopentadecanoyllipoteichoic acid (n=24), linked, glucose substituted + 24 UDP | cytoplasm | - | HK36_RS13400 | -
Isohexadecanoyl-lipoteichoic acid synthesis n=24 linked glucose substituted | Isohexadecanoyllipoteichoic acid (n=24), linked, unsubstituted + 24 UDPglucose <-> 24 H+ + Isohexadecanoyllipoteichoic acid (n=24), linked, glucose substituted + 24 UDP | cytoplasm | - | HK36_RS13400 | -
Isoheptadecanoyl-lipoteichoic acid synthesis n=24 linked glucose substituted | Isoheptadecanoyllipoteichoic acid (n=24), linked, unsubstituted + 24 UDPglucose <-> 24 H+ + Isoheptadecanoyllipoteichoic acid (n=24), linked, glucose substituted + 24 UDP | cytoplasm | - | HK36_RS13400 | -
myristoyl-lipoteichoic acid synthesis (n=24), linked, N-acetylglucosamine substituted | Myristoyllipoteichoic acid (n=24), linked, unsubstituted + 24 UDP-N-acetyl-alpha-D-glucosamine(2-) <-> 24 H+ + Myristoyllipoteichoic acid (n=24), linked, N-acetyl-D-glucosamine + 24 UDP | cytoplasm | 2.7.8.- | HK36_RS20055 | -
palmitoyl-lipoteichoic acid synthesis (n=24), linked, N-acetylglucosamine substituted | Palmitoyllipoteichoic acid (n=24), linked, unsubstituted + 24 UDP-N-acetyl-alpha-D-glucosamine(2-) <-> 24 H+ + Palmitoyllipoteichoic acid (n=24), linked, N-acetyl-D-glucosamine + 24 UDP | cytoplasm | 2.7.8.- | HK36_RS20055 | -
stearoyl-lipoteichoic acid synthesis (n=24), linked, N-acetylglucosamine substituted | Stearoyllipoteichoic acid (n=24), linked, unsubstituted + 24 UDP-N-acetyl-alpha-D-glucosamine(2-) <-> 24 H+ + Stearoyllipoteichoic acid (n=24), linked, N-acetyl-D-glucosamine + 24 UDP | cytoplasm | 2.7.8.- | HK36_RS20055 | -
anteisopentadecanoyl-lipoteichoic acid synthesis (n=24), linked, N-acetylglucosamine substituted | Anteisopentadecanoyllipoteichoic acid (n=24), linked, unsubstituted + 24 UDP-N-acetyl-alpha-D-glucosamine(2-) <-> Anteisopentadecanoyllipoteichoic acid (n=24), linked, N-acetyl-D-glucosamine + 24 H+ + 24 UDP | cytoplasm | 2.7.8.- | HK36_RS20055 | -
anteisoheptadecanoyl-lipoteichoic acid synthesis (n=24), linked, N-acetylglucosamine substituted | Anteisoheptadecanoyllipoteichoic acid (n=24), linked, unsubstituted + 24 UDP-N-acetyl-alpha-D-glucosamine(2-) <-> Anteisoheptadecanoyllipoteichoic acid (n=24), linked, N-acetyl-D-glucosamine + 24 H+ + 24 UDP | cytoplasm | 2.7.8.- | HK36_RS20055 | -
isotetradecanoyl-lipoteichoic acid synthesis (n=24), linked, N-acetylglucosamine substituted | Isotetradecanoyllipoteichoic acid (n=24), linked, unsubstituted + 24 UDP-N-acetyl-alpha-D-glucosamine(2-) <-> 24 H+ + Isotetradecanoyllipoteichoic acid (n=24), linked, N-acetyl-D-glucosamine + 24 UDP | cytoplasm | 2.7.8.- | HK36_RS20055 | -
isopentadecanoyl-lipoteichoic acid synthesis (n=24), linked, N-acetylglucosamine substituted | Isopentadecanoyllipoteichoic acid (n=24), linked, unsubstituted + 24 UDP-N-acetyl-alpha-D-glucosamine(2-) <-> 24 H+ + Isopentadecanoyllipoteichoic acid (n=24), linked, N-acetyl-D-glucosamine + 24 UDP | cytoplasm | 2.7.8.- | HK36_RS20055 | -
isohexadecanoyl-lipoteichoic acid synthesis (n=24), linked, N-acetylglucosamine substituted | Isohexadecanoyllipoteichoic acid (n=24), linked, unsubstituted + 24 UDP-N-acetyl-alpha-D-glucosamine(2-) <-> 24 H+ + Isohexadecanoyllipoteichoic acid (n=24), linked, N-acetyl-D-glucosamine + 24 UDP | cytoplasm | 2.7.8.- | HK36_RS20055 | -
isoheptadecanoyl-lipoteichoic acid synthesis (n=24), linked, N-acetylglucosamine substituted | Isoheptadecanoyllipoteichoic acid (n=24), linked, unsubstituted + 24 UDP-N-acetyl-alpha-D-glucosamine(2-) <-> 24 H+ + Isoheptadecanoyllipoteichoic acid (n=24), linked, N-acetyl-D-glucosamine + 24 UDP | cytoplasm | 2.7.8.- | HK36_RS20055 | -
UDP-N-acetylenolpyruvoylglucosamine reductase | H+ + NADPH + UDP-N-acetyl-3-O-(1-carboxyvinyl)-D-glucosamine -> NADP+ + UDP-N-acetylmuramate | cytoplasm | 1.1.1.158 | WP_020802258.1 or HK36_RS11885 | -
UDP-N-acetylmuramoyl-L-alanine synthetase | L-alanine + ATP + UDP-N-acetylmuramate -> ADP + H+ + phosphate + UDP-N-acetylmuramoyl-L-alanine | cytoplasm | 6.3.2.8 | HK36_RS02770 or WP_002895648.1 or WP_002903703.1 | -
UDP-N-acetylmuramoyl-L-alanyl-D-glutamate synthetase | ATP + D-Glutamate + UDP-N-acetylmuramoyl-L-alanine -> ADP + H+ + phosphate + UDP-N-acetylmuramoyl-L-alanyl-D-glutamate | cytoplasm | 6.3.2.9 | HK36_RS02755 | -
UDP-N-acetylmuramoyl-L-alanyl-D-glutamate:L-lysine ligase | ATP + L-lysine + UDP-N-acetylmuramoyl-L-alanyl-D-glutamate <-> ADP + H+ + phosphate + UDP-N-acetylmuramoyl-L-alanyl-alpha-D-glutamyl-L-lysine | cytoplasm | - | WP_004144746.1 or HK36_RS12215 | -
UDP-N-acetylmuramoyl-L-alanyl-D-glutamyl-meso-2,6-diaminopimelate synthetase | meso-2,6-Diaminoheptanedioate + ATP + UDP-N-acetylmuramoyl-L-alanyl-D-glutamate -> ADP + H+ + phosphate + UDP-N-acetylmuramoyl-L-alanyl-D-gamma-glutamyl-meso-2,6-diaminopimelate | cytoplasm | 6.3.2.13 | HK36_RS02740 | -
UDP-N-acetylmuramoyl-L-alanyl-D-glutamyl-meso-2,6-diaminopimeloyl-D-alanyl-D-alanine synthetase | D-Alanyl-D-alanine + ATP + UDP-N-acetylmuramoyl-L-alanyl-D-gamma-glutamyl-meso-2,6-diaminopimelate -> ADP + H+ + phosphate + UDP-N-acetylmuramoyl-L-alanyl-D-glutamyl-meso-2,6-diaminopimeloyl-D-alanyl-D-alanine | cytoplasm | 6.3.2.15 | - | -
Undecaprenyl diphosphate synthase | Farnesyl diphosphate + 8 Isopentenyl diphosphate -> 8 Diphosphate + Undecaprenyl diphosphate | cytoplasm | 2.5.1.31 | HK36_RS21640 | -
URFGTT | 2-Octaprenyl-6-methoxy-1,4-benzoquinone + S-Adenosyl-L-methionine -> 2-Octaprenyl-3-methyl-6-methoxy-1,4-benzoquinone + S-Adenosyl-L-homocysteine + H+ | cytoplasm | 2.1.1.- | 1284812.3.1197_13.peg | -